Butanoate metabolism in Mycoplasma agalactiae (strain PG2)
Subsystem of Path2Models BMID000000141876, a genome-scale metabolic model of Mycoplasma agalactiae (strain PG2). It holds 4 reactions and 4 genes.
The model assigns no subsystems; reactions are grouped by the KEGG pathway of their KEGG reaction, so a group may be only a fragment of its pathway. Arrows are two-way because the pipeline did not curate directions.

reaction | equation | compartment | EC | gene rule | PMID
butanal:NADP+ oxidoreductase (CoA-acylating) | H(+) + butanoyl-CoA + NADPH <=> butanal + CoA + NADP(+) | intracellular | 1.2.1.10, 1.2.1.57 | - | -
R03545 | H(+) + butanal + NADPH <=> butan-1-ol + NADP(+) | intracellular | 1.1.1.- | - | -
Acetyl-CoA:formate C-acetyltransferase | CoA + pyruvate <=> acetyl-CoA(4-) + formate | intracellular | 1.97.1.4, 2.3.1.54 | MAG_RS00495 [MAG_0930] or MAG_RS00500 [MAG_0940] or MAG_RS00510 [MAG_0950] or lpdA [MAG_0960] | -
pyruvate:ferredoxin 2-oxidoreductase (CoA-acetylating) | H(+) + CO(2) + reduced ferredoxin + acetyl-CoA(4-) <=> CoA + oxidized ferredoxin + pyruvate | intracellular | 1.2.7.-, 1.2.7.1 | MAG_RS00495 [MAG_0930] or MAG_RS00500 [MAG_0940] or MAG_RS00510 [MAG_0950] or lpdA [MAG_0960] | -

Genes: MAG_RS00495, MAG_RS00500, MAG_RS00510, lpdA